Aminosugar metabolism in an organism or community that the file does not name
Subsystem of Pseudomonas_E_sp_S8_bc07_testmultiplegenomes (TheMEMOLab/SalmonMicrobialGenomeAtlas_SMGA), a genome-scale metabolic model of an organism or community that the file does not name. It holds 14 reactions and 16 genes.

1. N-Acetylglucosamine-6-Phosphate Deacetylase, EC 3.5.1.25
   N-acetyl-D-glucosamine 6-phosphate(2-) + H2O => Acetate + D-Glucosamine 6-phosphate  (cytosol)
   Genes: Pseudomonas_E_sp._S8_bc07__testmultiplegenomes.RAST.CDS.3324

2. Glucosamine-6-Phosphate Deaminase, EC 3.5.99.6
   D-Glucosamine 6-phosphate + H2O => D-Fructose 6-phosphate + Ammonium  (cytosol)
   Genes: Pseudomonas_E_sp._S8_bc07__testmultiplegenomes.RAST.CDS.3326 or Pseudomonas_E_sp._S8_bc07__testmultiplegenomes.RAST.CDS.3325

3. Glutamine-Fructose-6-Phosphate Transaminase, EC 2.6.1.16
   D-Fructose 6-phosphate + L-glutamine => D-Glucosamine 6-phosphate + L-glutamate  (cytosol)
   Genes: Pseudomonas_E_sp._S8_bc07__testmultiplegenomes.RAST.CDS.4486

4. N-acetylgalactosamine-6-phosphate amidohydrolase
   N-Acetyl-D-galactosamine 6-phosphate + H2O => Acetate + D-galactosamine-6-phosphate  (cytosol)
   Genes: Pseudomonas_E_sp._S8_bc07__testmultiplegenomes.RAST.CDS.3324

5. Hexosaminidase, EC 3.2.1.52
   N,N-diacetylchitobiose + H2O <=> 2 N-acetyl-D-glucosamine  (cytosol)
   Genes: Pseudomonas_E_sp._S8_bc07__testmultiplegenomes.RAST.CDS.6827

6. N-Acetylglucosamine 2-Epimerase, EC 5.1.3.8
   N-acetyl-D-glucosamine <=> N-acetyl-D-mannosamine  (cytosol)
   Genes: Pseudomonas_E_sp._S8_bc07__testmultiplegenomes.RAST.CDS.6096

7. UDP-N-acetyl-D-glucosamine 2-epimerase (Hydrolysis), EC 3.2.1.183, 5.1.3.14, 5.1.3.7
   H2O + UDP-N-acetyl-alpha-D-glucosamine(2-) <=> N-acetyl-D-mannosamine + H+ + UDP  (cytosol)
   Genes: Pseudomonas_E_sp._S8_bc07__testmultiplegenomes.RAST.CDS.1892

8. CDPglucose 4,6-hydro-lyase
   CDPglucose => CDP-4-dehydro-6-deoxy-D-glucose + H2O  (cytosol)
   Genes: Pseudomonas_E_sp._S8_bc07__testmultiplegenomes.RAST.CDS.2733

9. UDP-N-Acetylglucosamine Diphosphorylase, EC 2.7.7.23
   N-Acetyl-D-glucosamine 1-phosphate + H+ + UTP => Diphosphate + UDP-N-acetyl-alpha-D-glucosamine(2-)  (cytosol)
   Genes: Pseudomonas_E_sp._S8_bc07__testmultiplegenomes.RAST.CDS.4484 and Pseudomonas_E_sp._S8_bc07__testmultiplegenomes.RAST.CDS.4484

10. UDP-N-acetylglucosamine 2-epimerase, EC 5.1.3.14
   UDP-N-acetyl-alpha-D-glucosamine(2-) <=> UDP-N-acetyl-D-mannosamine  (cytosol)
   Genes: Pseudomonas_E_sp._S8_bc07__testmultiplegenomes.RAST.CDS.1892

11. beta-1,4-N-acetylmannosaminyltransferase
   UDP-N-acetyl-D-mannosamine + Undecaprenyl diphospho N-acetyl-glucosamine <=> N-Acetyl-beta-D-mannosaminyl-1,4-N-acetyl-D- glucosaminyldiphosphoundecaprenol + H+ + UDP  (cytosol)
   Genes: Pseudomonas_E_sp._S8_bc07__testmultiplegenomes.RAST.CDS.1084

12. UDP-N-acetyl-D-mannosamine oxidoreductase, EC 1.1.1.336
   H2O + 2 NAD+ + UDP-N-acetyl-D-mannosamine => 3 H+ + 2 NADH + UDP-N-acetyl-D-mannosaminouronate  (cytosol)
   Genes: Pseudomonas_E_sp._S8_bc07__testmultiplegenomes.RAST.CDS.1891

13. UDP-N-acetylglucosamine acyltransferase, EC 2.3.1.129
   (R)-3-Hydroxytetradecanoyl-[acyl-carrier protein] + UDP-N-acetyl-alpha-D-glucosamine(2-) <=> acyl carrier protein + UDP-3-O-(3-hydroxytetradecanoyl)-N-acetylglucosamine  (cytosol)
   Genes: Pseudomonas_E_sp._S8_bc07__testmultiplegenomes.RAST.CDS.3200 or (Pseudomonas_E_sp._S8_bc07__testmultiplegenomes.RAST.CDS.3970 or Pseudomonas_E_sp._S8_bc07__testmultiplegenomes.RAST.CDS.3971 or Pseudomonas_E_sp._S8_bc07__testmultiplegenomes.RAST.CDS.6467)

14. UDP-N-acetylglucosamine 1-carboxyvinyltransferase (EC 2.5.1.7)
   Phosphoenolpyruvate + UDP-N-acetyl-alpha-D-glucosamine(2-) <=> phosphate + UDP-N-acetyl-3-O-(1-carboxyvinyl)-D-glucosamine  (cytosol)
   Genes: Pseudomonas_E_sp._S8_bc07__testmultiplegenomes.RAST.CDS.3487